SRR9206111.asm1 (Gibbons-Lab/2021_microbiome_course_data): Central Metabolism
Organism: an organism or community that the file does not name
7 reactions and 11 genes.
The model file names no subsystems; reactions are grouped by the subsystem or pathway that their identifiers have in BiGG, VMH, KEGG or MetaCyc, so a group may be only a fragment of its pathway.

1. 1,3-propanediol dehydrogenase, EC 1.1.1.202
   3-Hydroxypropanal + H+ + NADH <=> 1,3-Propanediol + NAD+  (cytosol)
   Genes: k141_1006_3 or k141_1323_94

2. Isobutyryl-CoA mutase, EC 5.4.99.13
   Butanoyl-CoA <=> Isobutyryl-CoA  (cytosol)
   Genes: k141_1335_3 or k141_840_58

3. Inositol 2-dehydrogenase, EC 1.1.1.18
   Myo-Inositol + NAD+ => 2-Inosose + H+ + NADH  (cytosol)
   Genes: k141_878_6

4. 3-oxoacid CoA-transferase (Succinyl-CoA: acetoacetate), EC 2.8.3.5
   Acetoacetate + Succinyl-CoA <=> Acetoacetyl-CoA + Succinate  (cytosol)
   Genes: k141_740_9

5. Fumarate reductase / succinate dehydrogenase (irreversible) (periplasmic, membrane potential dissipating)
   2 H+ [periplasm] + Menaquinone 8 [cytosol] + Succinate [cytosol] => Fumarate [cytosol] + 2 H+ [cytosol] + Menaquinol 8 [cytosol]
   Genes: k141_1167_3 and k141_388_87 and k141_388_88

6. Pyruvate,phosphate dikinase., EC 2.7.9.1
   ATP + Phosphate + Pyruvate => AMP + H+ + Phosphoenolpyruvate + Diphosphate  (cytosol)
   Genes: k141_467_9 or k141_61_155

7. Vinylacetyl-CoA Delta-isomerase, EC 5.3.3.3
   Vinylacetyl-CoA <=> Crotonoyl-CoA  (cytosol)